Purine metabolism in Bifidobacterium catenulatum DSM 16992 = JCM 1194 = LMG 11043
Subsystem of . (ModelSEED/MicrobiomeNotebooks), a genome-scale metabolic model of Bifidobacterium catenulatum DSM 16992 = JCM 1194 = LMG 11043. It holds 52 reactions and 36 genes.
The model file names no subsystems; reactions are grouped by the subsystem or pathway that their identifiers have in BiGG, VMH, KEGG or MetaCyc, so a group may be only a fragment of its pathway.

- H2O + XTP => PPi + 2 H+ + XMP in the cytosol. XTP pyrophosphohydrolase (EC 3.6.1.-, 3.6.1.19, 3.6.1.66), encoded by GMHOLO_01070.
- H2O + ATP + L-Glutamine + XMP => PPi + AMP + L-Glutamate + 3 H+ + GMP in the cytosol. Xanthosine-5'-phosphate:L-glutamine amido-ligase (AMP-forming) (EC 6.3.5.2), encoded by GMHOLO_03815 or GMHOLO_03815.
- H2O + GMP => Phosphate + Guanosine in the cytosol. Guanosine 5'-monophosphate phosphohydrolase (EC 3.1.3.5), encoded by GMHOLO_03500 or GMHOLO_06875.
- H2O + Guanosine <=> D-Ribose + Guanine in the cytosol. Guanosine ribohydrolase (EC 3.2.2.1, 3.2.2.8), encoded by GMHOLO_06530 or GMHOLO_08000.
- H2O + Xanthosine <=> D-Ribose + XAN in the cytosol. Xanthosine ribohydrolase (EC 3.2.2.1, 3.2.2.8), encoded by GMHOLO_06530 or GMHOLO_08000.
- H2O + Inosine <=> D-Ribose + HYXN in the cytosol. Inosine ribohydrolase (EC 3.2.2.1, 3.2.2.2, 3.2.2.8), encoded by GMHOLO_06530 or GMHOLO_08000.
- PRPP + HYXN => PPi + H+ + IMP in the cytosol. IMP:diphosphate phospho-D-ribosyltransferase (EC 2.4.2.8), encoded by GMHOLO_02045.
- GTP + L-Aspartate + IMP => Phosphate + GDP + 2 H+ + Adenylosuccinate in the cytosol. IMP:L-aspartate ligase (GDP-forming) (EC 6.3.4.4), encoded by GMHOLO_00275.
- Adenylosuccinate <=> AMP + Fumarate in the cytosol. N6-(1,2-dicarboxyethyl)AMP AMP-lyase (fumarate-forming) (EC 4.3.2.2), encoded by GMHOLO_02915 or GMHOLO_02915.
- SAICAR <=> H+ + Fumarate + AICAR in the cytosol. 1-(5'-Phosphoribosyl)-5-amino-4-(N-succinocarboxamide)-imidazole AMP-lyase (EC 4.3.2.2), encoded by GMHOLO_02915.
- PPi + H+ + AICAR <=> PRPP + 5-Amino-4-imidazolecarboxyamide in the cytosol. 1-(5'-Phosphoribosyl)-5-amino-4-imidazolecarboxamide:pyrophosphate phosphoribosyltransferase (EC 2.4.2.7), encoded by GMHOLO_05085.
- PRPP + Adenine => PPi + AMP + H+ in the cytosol. AMP:diphosphate phospho-D-ribosyltransferase (EC 2.4.2.7, 2.4.2.8), encoded by GMHOLO_05085.
- H2O + L-Glutamine + PRPP => PPi + L-Glutamate + H+ + 5-Phosphoribosylamine in the cytosol. 5-phosphoribosylamine:diphosphate phospho-alpha-D-ribosyltransferase (glutamate-amidating) (EC 2.4.2.14), encoded by GMHOLO_02690.
- ATP + Glycine + 5-Phosphoribosylamine => ADP + Phosphate + H+ + GAR in the cytosol. 5-Phospho-D-ribosylamine:glycine ligase (ADP-forming) (EC 6.3.4.13), encoded by GMHOLO_02680.
- PRPP + Guanine => PPi + H+ + GMP in the cytosol. GMP:diphosphate 5-phospho-alpha-D-ribosyltransferase (EC 2.4.2.22, 2.4.2.7, 2.4.2.8), encoded by GMHOLO_02045.
- ATP + H+ + GMP <=> ADP + GDP in the cytosol. ATP:GMP phosphotransferase (EC 2.7.4.8), encoded by GMHOLO_02830.
- PRPP + XAN => PPi + H+ + XMP in the cytosol. XMP:pyrophosphate phosphoribosyltransferase (EC 2.4.2.22, 2.4.2.8), encoded by GMHOLO_03845.
- H2O + XMP => Phosphate + Xanthosine in the cytosol. Xanthosine 5'-phosphate phosphohydrolase (EC 3.1.3.5), encoded by GMHOLO_03500 or GMHOLO_06875.
- H2O + NAD + IMP <=> NADH + H+ + XMP in the cytosol. IMP:NAD+ oxidoreductase (EC 1.1.1.205), encoded by GMHOLO_02255 or GMHOLO_04635.
- 10-Formyltetrahydrofolate + AICAR <=> Tetrahydrofolate + FAICAR in the cytosol. 10-Formyltetrahydrofolate:5'-phosphoribosyl-5-amino-4-imidazolecarboxamide formyltransferase (EC 2.1.2.3), encoded by GMHOLO_05065.
- H2O + IMP <=> FAICAR in the cytosol. IMP 1,2-hydrolase (decyclizing) (EC 2.1.2.3, 3.5.4.10), encoded by GMHOLO_05065.
- H2O + IMP => Phosphate + Inosine in the cytosol. Inosine 5'-monophosphate phosphohydrolase (EC 3.1.3.5, 3.1.3.99), encoded by GMHOLO_03500 or GMHOLO_06875.
- H2O + Guanosine 3',5'-bis(diphosphate) => PPi + GDP in the cytosol. guanosine-3',5'-bis(diphosphate) 3'-diphosphohydrolase (EC 3.1.7.2), encoded by GMHOLO_05830.
- H2O + ITP => PPi + 2 H+ + IMP in the cytosol. Inosine 5'-triphosphate pyrophosphohydrolase (EC 3.6.1.-, 3.6.1.19, 3.6.1.8), encoded by GMHOLO_01070.
- ATP + AMP + H+ <=> 2 ADP in the cytosol. ATP:AMP phosphotransferase (EC 2.7.4.3), encoded by GMHOLO_01710.
- GTP + trdrd => H2O + dGTP + trdox in the cytosol. 2'-Deoxyguanosine 5'-triphosphate:oxydized-thioredoxin 2'-oxidoreductase (EC 1.17.4.2), encoded by GMHOLO_06840.
- Pyruvate + dGTP <=> Phosphoenolpyruvate + H+ + dGDP in the cytosol. dGTP:pyruvate 2-O-phosphotransferase (EC 2.7.1.40), encoded by GMHOLO_03655.
- Pyruvate + dATP <=> Phosphoenolpyruvate + H+ + dADP in the cytosol. dATP:pyruvate 2-O-phosphotransferase (EC 2.7.1.40), encoded by GMHOLO_03655.
- ATP + H+ + dAMP <=> ADP + dADP in the cytosol. ATP:dAMP phosphotransferase (EC 2.7.4.11, 2.7.4.3), encoded by GMHOLO_01710.
- ATP + H+ + dGMP <=> ADP + dGDP in the cytosol. ATP:(d)GMP phosphotransferase (EC 2.7.4.12, 2.7.4.8), encoded by GMHOLO_02830.
- H2O + dGTP => PPi + 2 H+ + dGMP in the cytosol. 2'-Deoxyguanosine 5'-triphosphate diphosphohydrolase (EC 3.6.1.-, 3.6.1.19), encoded by GMHOLO_04785.
- H2O + dGMP => Phosphate + Deoxyguanosine in the cytosol. 2'-Deoxyguanosine 5'-monophosphate phosphohydrolase (EC 3.1.3.5), encoded by GMHOLO_03500 or GMHOLO_06875.
- H2O + AppppA <=> ATP + AMP + H+ in the cytosol. P1,P4-bis(5'-adenosyl)-tetraphosphate adenylohydrolase (EC 3.6.1.17, 3.6.1.61), encoded by GMHOLO_08795.
- H2O + ADPribose => AMP + 2 H+ + ribose-5-phosphate in the cytosol. ADPribose ribophosphohydrolase (EC 3.6.1.-, 3.6.1.13, 3.6.1.21), encoded by GMHOLO_03685 or GMHOLO_06255 or GMHOLO_07160.
- ADP + trdrd => H2O + dADP + trdox in the cytosol. 2'-Deoxyadenosine 5'-diphosphate:oxidized-thioredoxin 2'-oxidoreductase (EC 1.17.4.1), encoded by GMHOLO_04070 or GMHOLO_04075 or GMHOLO_04085.
- Pyruvate + GTP => GDP + Phosphoenolpyruvate + H+ in the cytosol. GTP:pyruvate 2-O-phosphotransferase (EC 2.7.1.40), encoded by GMHOLO_03655.
- ATP + GTP => AMP + 2 H+ + Guanosine 5'-triphosphate,3'-diphosphate in the cytosol. ATP:GTP 3'-diphosphotransferase (EC 2.7.6.5), encoded by GMHOLO_05830 or GMHOLO_06015.
- H2O + ATP + L-Glutamine + N-Formyl-GAR => ADP + Phosphate + L-Glutamate + H+ + 5'-Phosphoribosylformylglycinamidine in the cytosol. 5'-Phosphoribosylformylglycinamide:L-glutamine amido-ligase (ADP-forming) (EC 6.3.5.3), encoded by GMHOLO_02745 and GMHOLO_02745.
- ATP + 5'-Phosphoribosylformylglycinamidine => ADP + Phosphate + H+ + AIR in the cytosol. 2-(Formamido)-N1-(5-phosphoribosyl)acetamidine cyclo-ligase (ADP-forming) (EC 6.3.3.1), encoded by GMHOLO_02685.
- ATP + H2CO3 + AIR => ADP + Phosphate + H+ + 5-phosphoribosyl-5-carboxyaminoimidazole in the cytosol. 5-amino-1-(5-phospho-D-ribosyl)imidazole:carbon-dioxide ligase (ADP-forming) (EC 6.3.4.18), encoded by GMHOLO_02665.
- 5-phosphoribosyl-5-carboxyaminoimidazole <=> 5'-Phosphoribosyl-4-carboxy-5-aminoimidazole in the cytosol. 5-carboxyamino-1-(5-phospho-D-ribosyl)imidazole carboxymutase (EC 5.4.99.18), encoded by GMHOLO_02660.
- ATP + L-Aspartate + 5'-Phosphoribosyl-4-carboxy-5-aminoimidazole => ADP + Phosphate + H+ + SAICAR in the cytosol. 1-(5-Phosphoribosyl)-5-amino-4-carboxyimidazole:L-aspartate ligase (ADP-forming) (EC 6.3.2.6), encoded by GMHOLO_02750.
- H2O + dAMP => Phosphate + Deoxyadenosine in the cytosol. 2'-Deoxyadenosine 5'-monophosphate phosphohydrolase (EC 3.1.3.5), encoded by GMHOLO_03500 or GMHOLO_06875.
- H2O + GTP => PPi + 2 H+ + GMP in the cytosol. GTP diphosphohydrolase (diphosphate-forming) (EC 3.6.1.19, 3.6.1.8), encoded by GMHOLO_04785.
- GDP + trdrd => H2O + dGDP + trdox in the cytosol. 2'-Deoxyguanosine 5'-diphosphate:oxidized-thioredoxin 2'-oxidoreductase (EC 1.17.4.1), encoded by GMHOLO_07165 or (GMHOLO_04085 and GMHOLO_04075) or GMHOLO_04070.
- H2O + ATP => PPi + AMP + 2 H+ in the cytosol. ATP diphosphohydrolase (diphosphate-forming) (EC 3.6.1.8), encoded by GMHOLO_04785.
- H2O + dITP => PPi + 2 H+ + dIMP in the cytosol. 2'-Deoxyinosine-5'-triphosphate pyrophosphohydrolase (EC 3.6.1.-, 3.6.1.19), encoded by GMHOLO_01070.
- ATP + trdrd => H2O + dATP + trdox in the cytosol. 2'-Deoxyadenosine 5'-triphosphate:oxydized-thioredoxin 2'-oxidoreductase (EC 1.17.4.2), encoded by GMHOLO_06840.
- 5-Hydroxy-2-oxo-4-ureido-2,5-dihydro-1H-imidazole-5-carboxylate => CO2 + (R)-Allantoin in the cytosol. rxn04457, no gene assigned.
- ATP + H2O => ADP + Phosphate + H+ in the cytosol. ATP hydrolysis (EC 3.6.1.15, 3.6.1.3, 3.6.1.5), no gene assigned.
- Adenosine 3-5-bisphosphate + Sulfate + 2 H+ => H2O + 3-phosphoadenylylsulfate in the cytosol. 3'-phosphoadenylyl-sulfate sulfohydrolase (EC 3.6.1.9, 3.6.2.2), no gene assigned.
- ATP + GDP => ADP + GTP in the cytosol. ATP:GDP phosphotransferase (EC 2.7.4.6), no gene assigned.